1287308.0 (lanl/friendlyNets): Porphyrin and chlorophyll metabolism
Organism: Mesorhizobium sp. LSHC440B00
40 reactions and 38 genes.
The model file names no subsystems; reactions are grouped by the subsystem or pathway that their identifiers have in BiGG, VMH, KEGG or MetaCyc, so a group may be only a fragment of its pathway.

1. Uroporphyrinogen I carboxy-lyase (rxn03384_c0), EC 4.1.1.37
   UroporphyrinogenI + 4 H+ => CoproporphyrinogenI + 4 CO2  (cytosol)
   Genes: ESX22748.1

2. S-Adenosyl-L-methionine:precorrin-4 C20-methyltransferase (rxn02775_c0), EC 2.1.1.130
   Precorrin 2 + S-Adenosyl-L-methionine <=> Precorrin 3A + S-Adenosyl-homocysteine + H+  (cytosol)
   Genes: ESX29634.1

3. Precorrin 5 <=> Precorrin 6X (rxn03534_c0), EC 2.1.1.152
   S-Adenosyl-L-methionine + Precorrin 5 + H2O <=> S-Adenosyl-homocysteine + Acetate + Precorrin 6A + 2 H+  (cytosol)
   Genes: ESX32762.1

4. S-adenosyl-L-methionine:precorrin-4 C11 methyltransferase (rxn03514_c0), EC 2.1.1.133
   Precorrin 4 + S-Adenosyl-L-methionine <=> S-Adenosyl-homocysteine + H+ + Precorrin 5  (cytosol)
   Genes: ESX29629.1

5. S-Adenosyl-L-methionine:precorrin-3B C17-methyltransferase (rxn03513_c0), EC 2.1.1.131
   Precorrin 3B + S-Adenosyl-L-methionine <=> S-Adenosyl-homocysteine + 2 H+ + Precorrin 4  (cytosol)
   Genes: ESX29633.1

6. precorrin-6Y:NADP+ oxidoreductase (rxn03492_c0), EC 1.3.1.54
   NADP + Precorrin 6B <=> NADPH + H+ + Precorrin 6A  (cytosol)
   Genes: ESX29632.1

7. precorrin-3A,NADH:oxygen oxidoreductase (20-hydroxylating) (rxn03532_c0), EC 1.14.13.83
   NADH + O2 + 2 H+ + Precorrin 3A => H2O + NAD + Precorrin 3B  (cytosol)
   Genes: ESX29636.1

8. 5-aminolevulinate hydro-lyase (adding 5-aminolevulinate and cyclizing; porphobilinogen-forming) (rxn00029_c0), EC 4.2.1.24
   2 5-Aminolevulinate => 2 H2O + H+ + Porphobilinogen  (cytosol)
   Genes: ESX24532.1

9. porphobilinogen:(4-[2-carboxyethyl]-3-[carboxymethyl]pyrrol-2-yl)methyltransferase (hydrolysing) (rxn00060_c0), EC 2.5.1.61, 4.3.1.8
   4 Porphobilinogen + H2O => Hydroxymethylbilane + 4 NH3  (cytosol)
   Genes: ESX22291.1

10. Hydroxymethylbilane hydro-lyase(cyclizing) (rxn02264_c0), EC 4.2.1.75
   Hydroxymethylbilane <=> UroporphyrinogenIII + H2O  (cytosol)
   Genes: ESX22290.1

11. Uroporphyrinogen-III carboxy-lyase (rxn02288_c0), EC 4.1.1.37
   4 H+ + UroporphyrinogenIII => 4 CO2 + CoproporphyrinogenIII  (cytosol)
   Genes: ESX22748.1

12. coproporphyrinogen-III:S-adenosyl-L-methionine oxidoreductase(decarboxylating) (rxn04704_c0), EC 1.3.98.3, 1.3.99.22
   CoproporphyrinogenIII + 2 S-Adenosyl-L-methionine => ProtoporphyrinogenIX + 2 5'-Deoxyadenosine + 2 CO2 + 2 L-Methionine  (cytosol)
   Genes: ESX29440.1 or ESX29403.1

13. Coproporphyrinogen:oxygen oxidoreductase(decarboxylating) (rxn02303_c0), EC 1.3.3.3
   O2 + 2 H+ + CoproporphyrinogenIII => 2 H2O + 2 CO2 + ProtoporphyrinogenIX  (cytosol)
   Genes: ESX32174.1

14. S-Adenosyl-L-methionine:uroporphyrin-III C-methyltransferase (rxn02774_c0), EC 1.3.1.76
   NAD + Precorrin 2 <=> Sirohydrochlorin + NADH + 2 H+  (cytosol)
   Genes: ESX31726.1

15. S-Adenosyl-L-methionine:uroporphyrin-III C-methyltransferase (rxn02056_c0), EC 4.99.1.4
   Siroheme + 2 H+ <=> Sirohydrochlorin + Fe2+  (cytosol)
   Genes: ESX31726.1

16. Fe(II):oxygen oxidoreductase (rxn00056_c0), EC 1.16.3.1
   4 Fe2+ + O2 + 4 H+ => 4 fe3 + 2 H2O  (cytosol)
   Genes: ESX28425.1

17. protoheme ferro-lyase (protoporphyrin-forming) (rxn00224_c0), EC 4.99.1.1
   Protoporphyrin + Fe2+ <=> Heme + 2 H+  (cytosol)
   Genes: ESX31981.1

18. protoheme IX farnesyltransferase (rxn05120_c0), EC 2.5.1.-
   Heme + Farnesyldiphosphate + H2O => hemeO + PPi + H+  (cytosol)
   Genes: ESX29874.1 or ESX23945.1

19. (S)-4-Amino-5-oxopentanoate 4,5-aminomutase (rxn01629_c0), EC 5.4.3.8
   5-Aminolevulinate <=> L-Glutamate1-semialdehyde  (cytosol)
   Genes: ESX18027.1

20. S-Adenosyl-L-methionine:1-precorrin-6Y C5,15-methyltransferase (C-12-decarboxylating) (rxn03491_c0), EC 2.1.1.132
   Precorrin 6B + 2 S-Adenosyl-L-methionine => Precorrin 8 + CO2 + 2 S-Adenosyl-homocysteine + 2 H+  (cytosol)
   Genes: ESX29631.1

21. Precorrin 8X 11,12-methylmutase (rxn03512_c0), EC 5.4.1.2, 5.4.99.61
   3 H+ + Precorrin 8 <=> Hydrogenobyrinate  (cytosol)
   Genes: ESX29635.1

22. rxn06887 (rxn06887_c0), EC 6.3.5.9
   Hydrogenobyrinate + 2 H2O + 2 ATP + 2 L-Glutamine => Hydrogenobyrinate diamide + 2 ADP + 2 Phosphate + 2 L-Glutamate + 2 H+  (cytosol)
   Genes: ESX29627.1

23. L-Glutamate:tRNA(Glu) ligase (AMP-forming) (rxn06937_c0), EC 6.1.1.17, 6.1.1.24
   tRNA-Glu + ATP + L-Glutamate => L-Glutamyl-tRNA-Glu + PPi + AMP + H+  (cytosol)
   Genes: ESX31432.1 or ESX24760.1

24. hydrogenobyrinic-acid-a,c-diamide:cobalt cobalt-ligase (ADP-forming) (rxn03542_c0), EC 6.6.1.2
   Co2+ + H2O + ATP + Hydrogenobyrinate diamide => Cob(II)yrinate diamide + ADP + Phosphate + 2 H+  (cytosol)
   Genes: ESX31511.1 or ESX31512.1

25. cob(II)yrinic acid-a,c-diamide:FMN oxidoreductase (rxn11650_c0), EC 1.16.8.1
   FMNH2 + 2 Cob(II)yrinate diamide <=> FMN + 3 H+ + 2 Cob(I)yrinate diamide  (cytosol)
   Genes: ESX28898.1 or ESX24796.1

26. ATP:cob(I)yrinic acid-a,c-diamide Cobeta-adenosyltransferase (rxn03535_c0), EC 2.5.1.17
   Cob(I)yrinate diamide + ATP + H+ => Triphosphate + Adenosyl cobyrinate diamide  (cytosol)
   Genes: ESX31569.1 or ESX29681.1

27. adenosylcobyric acid synthase (glutamine-hydrolysing) (rxn03540_c0), EC 6.3.5.10
   4 H2O + 4 ATP + 4 L-Glutamine + Adenosyl cobyrinate diamide => 4 ADP + 4 Phosphate + 4 L-Glutamate + 4 H+ + Adenosylcobyric acid  (cytosol)
   Genes: ESX29756.1

28. adenosylcobyric acid:(R)-1-aminopropan-2-yl phosphate ligase (rxn04384_c0), EC 6.3.1.10
   (R)-1-Aminopropan-2-yl phosphate + Adenosylcobyric acid + ATP => Adenosyl cobinamide phosphate + ADP + Phosphate + H+  (cytosol)
   Genes: ESX29682.1

29. Adenosyl cobinamide phosphate guanyltransferase (rxn03537_c0), EC 2.7.7.62
   GTP + Adenosyl cobinamide phosphate => Adenosylcobinamide-GDP + PPi + H+  (cytosol)
   Genes: ESX29680.1

30. Adenosylcobalamin 5'-phosphate synthase (rxn03538_c0), EC 2.7.8.26
   alpha-Ribazole + Adenosylcobinamide-GDP <=> Calomide + H+ + GMP  (cytosol)
   Genes: ESX29626.1

31. adenosylcobyric acid:(R)-1-aminopropan-2-ol ligase (ADP-forming) (rxn05054_c0), EC 6.3.1.10
   1-Aminopropan-2-ol + ATP + Adenosylcobyric acid => ADP + Phosphate + H+ + Adenosyl cobinamide  (cytosol)
   Genes: ESX29682.1

32. Adenosyl cobinamide kinase (rxn03536_c0), EC 2.7.1.156
   Adenosyl cobinamide + ATP => ADP + H+ + Adenosyl cobinamide phosphate  (cytosol)
   Genes: ESX29680.1

33. rxn04413 (rxn04413_c0), EC 2.7.1.156
   GTP + Adenosyl cobinamide => GDP + H+ + Adenosyl cobinamide phosphate  (cytosol)
   Genes: ESX29680.1

34. ATP:cobinamide Cobeta-adenosyltransferase (rxn05029_c0), EC 2.5.1.17
   Cobinamide + ATP + H+ => Triphosphate + Adenosyl cobinamide  (cytosol)
   Genes: ESX29681.1 or ESX29681.1 or ESX31569.1

35. ATP:cob(I)alamin Co-beta-adenosyltransferase (rxn01084_c0), EC 2.5.1.17
   Cbl + ATP => Calomide + Triphosphate  (cytosol)
   Genes: ESX31569.1 or ESX29681.1

36. ATP:L-threonine O-phosphotransferase (rxn04386_c0), EC 2.7.1.-, 2.7.1.177
   ATP + L-Threonine => ADP + H+ + L-Threonine phosphate  (cytosol)
   Genes: ESX19225.1

37. L-threonine-O-3-phosphate carboxy-lyase (rxn04385_c0), EC 4.1.1.81
   L-Threonine phosphate + H+ => CO2 + (R)-1-Aminopropan-2-yl phosphate  (cytosol)
   Genes: ESX29683.1

38. Nicotinate-nucleotide:dimethylbenzimidazole phospho-D-ribosyltransferase (rxn02897_c0), EC 2.4.2.21
   Dimethylbenzimidazole + Nicotinate ribonucleotide <=> alpha-Ribazole 5'-phosphate + H+ + Niacin  (cytosol)
   Genes: ESX27461.1 or ESX29625.1

39. alpha-ribazole 5-phosphate phosphatase (rxn03150_c0), EC 3.1.3.73
   H2O + alpha-Ribazole 5'-phosphate => Phosphate + alpha-Ribazole  (cytosol)

40. 7(1)-hydroxychlorophyll-a:NAD+ oxidoreductase (rxn15939_c0), EC 1.1.1.294
   NAD + 7(1)-Hydroxychlorophyll a => NADH + H+ + Chlorophyll b  (cytosol)

Genes: ESX32762.1, ESX22748.1, ESX29682.1, ESX29634.1, ESX22291.1, ESX22290.1, ESX31569.1, ESX29681.1, ESX29627.1, ESX31432.1, ESX24760.1, ESX29874.1, ESX23945.1, ESX24532.1, ESX31726.1, ESX29683.1, ESX29680.1, ESX18027.1, ESX29756.1, ESX29440.1, ESX29403.1, ESX29631.1, ESX31511.1, ESX31512.1, ESX29629.1, ESX28898.1, ESX24796.1, ESX32174.1, ESX29626.1, ESX29633.1, ESX28425.1, ESX19225.1, ESX29636.1, ESX27461.1, ESX29625.1, ESX29635.1, ESX29632.1, ESX31981.1